Alanine, aspartate and glutamate metabolism in Candidatus Stoquefichus sp. SB1
Subsystem of 1658109.0 (lanl/friendlyNets), a genome-scale metabolic model of Candidatus Stoquefichus sp. SB1. It holds 14 reactions and 30 genes.
The model file names no subsystems; reactions are grouped by the subsystem or pathway that their identifiers have in BiGG, VMH, KEGG or MetaCyc, so a group may be only a fragment of its pathway.

1. Carbon-dioxide:ammonia ligase (ADP-forming,carbamate-phosphorylating), EC 6.3.4.16, 6.3.4.16-
   H2O + 2 ATP + CO2 + NH3 -> Carbamoylphosphate + 2 ADP + Phosphate + 3 H+  (cytosol)
   Genes: WP_050637251.1

2. L-Alanine:NAD+ oxidoreductase (deaminating), EC 1.4.1.1
   H2O + NAD + L-Alanine <-> NADH + NH3 + Pyruvate + H+  (cytosol)
   Genes: WP_050635749.1

3. L-aspartate:L-glutamine amido-ligase (AMP-forming), EC 6.3.5.4
   L-Glutamine + H2O + ATP + L-Aspartate -> L-Asparagine + PPi + AMP + L-Glutamate + 2 H+  (cytosol)
   Genes: WP_050637269.1 or WP_050637964.1 or WP_050637400.1

4. L-glutamine:D-fructose-6-phosphate isomerase (deaminating), EC 2.6.1.16
   L-Glutamine + D-fructose-6-phosphate <-> L-Glutamate + D-Glucosamine phosphate  (cytosol)
   Genes: WP_050636400.1

5. L-Glutamate:ammonia ligase (ADP-forming), EC 6.3.1.2
   ATP + NH3 + L-Glutamate -> ADP + Phosphate + L-Glutamine + H+  (cytosol)
   Genes: WP_050638040.1

6. L-Glutamine amidohydrolase, EC 3.5.1.2, 3.5.1.38, 6.3.5.4
   H2O + L-Glutamine -> NH3 + L-Glutamate  (cytosol)
   Genes: WP_050637282.1 or WP_050637284.1 or WP_050637276.1 or WP_050637281.1 or WP_050637750.1

7. L-Glutamate:NADP+ oxidoreductase (deaminating), EC 1.4.1.3, 1.4.1.4
   H2O + NADP + L-Glutamate <-> NADPH + NH3 + 2-Oxoglutarate + H+  (cytosol)
   Genes: WP_050636164.1 or WP_050638509.1 or WP_050636593.1 or WP_050638508.1 or WP_082189921.1 or WP_050638319.1

8. L-Aspartate:2-oxoglutarate aminotransferase, EC 2.6.1.1
   2-Oxoglutarate + L-Aspartate <-> L-Glutamate + Oxaloacetate  (cytosol)
   Genes: WP_050637389.1 or WP_050636811.1 or WP_050636362.1 or WP_050636244.1 or WP_050636818.1 or WP_050635501.1 or WP_050638181.1

9. L-Glutamate:NADP+ oxidoreductase (transaminating), EC 1.4.1.13
   NADP + 2 L-Glutamate <-> NADPH + 2-Oxoglutarate + L-Glutamine + H+  (cytosol)
   Genes: (WP_050636164.1 or WP_050638509.1) and (WP_050636593.1 or WP_050638508.1 or WP_082189921.1)

10. L-Asparagine amidohydrolase, EC 3.5.1.1, 3.5.1.38
   H2O + L-Asparagine -> NH3 + L-Aspartate  (cytosol)
   Genes: WP_050638158.1

11. L-Aspartate:ammonia ligase (AMP-forming), EC 6.3.1.1, 6.3.5.4
   ATP + NH3 + L-Aspartate -> PPi + AMP + 2 H+ + L-Asparagine  (cytosol)
   Genes: WP_050637755.1

12. aspartate racemase, EC 5.1.1.13
   L-Aspartate <-> D-Aspartate  (cytosol)
   Genes: WP_050635933.1

13. L-Citrulline:L-aspartate ligase (AMP-forming), EC 6.3.4.5
   Citrulline + ATP + L-Aspartate -> PPi + AMP + 2 H+ + L-Argininosuccinate  (cytosol)
   Genes: WP_050637220.1

14. 2-(Nomega-L-arginino)succinate arginine-lyase (fumarate-forming), EC 4.3.2.1
   L-Argininosuccinate <-> L-Arginine + Fumarate  (cytosol)
   Genes: WP_198527274.1

Genes: WP_050637269.1, WP_050637964.1, WP_050637400.1, WP_198527274.1, WP_050637755.1, WP_050636400.1, WP_050635933.1, WP_050638040.1, WP_050637251.1, WP_050637282.1, WP_050637284.1, WP_050637276.1, WP_050637281.1, WP_050637750.1, WP_050636164.1, WP_050638509.1, WP_050636593.1, WP_050638508.1, WP_082189921.1, WP_050638319.1, WP_050635749.1, WP_050637389.1, WP_050636811.1, WP_050636362.1, WP_050636244.1, WP_050636818.1, WP_050635501.1, WP_050638181.1, WP_050637220.1, WP_050638158.1